A KEGG organism pathway
Organism: Pseudoalteromonas lipolytica (Prokaryotes > Bacteria > other Gammaproteobacteria > Pseudoalteromonas)
The steps and any description are KEGG's general ones. This genome's genes are matched to them by orthology.

[Reaction sequence 1]
(1) beta-D-Glucose 6-phosphate => D-Glucono-1,5-lactone 6-phosphate. beta-D-Glucose 6-phosphate + NADP+ <=> D-Glucono-1,5-lactone 6-phosphate + NADPH + H+ (R02736, EC 1.1.1.363, 1.1.1.49). Catalysed by glucose-6-phosphate 1-dehydrogenase: zwf (D0907_05945). Alternatively: beta-D-Glucose 6-phosphate + NAD+ <=> D-Glucono-1,5-lactone 6-phosphate + NADH + H+ (R10907, EC 1.1.1.363). Catalysed by glucose-6-phosphate 1-dehydrogenase: zwf.
(2) D-Glucono-1,5-lactone 6-phosphate => 6-Phospho-D-gluconate. D-Glucono-1,5-lactone 6-phosphate + H2O <=> 6-Phospho-D-gluconate (R02035, EC 3.1.1.31). Catalysed by 6-phosphogluconolactonase: pgl (D0907_05950).
(3) 6-Phospho-D-gluconate => D-Ribulose 5-phosphate. 6-Phospho-D-gluconate + NADP+ <=> D-Ribulose 5-phosphate + CO2 + NADPH + H+ (R01528, EC 1.1.1.44). Catalysed by 6-phosphogluconate dehydrogenase: D0907_08765. Alternatively: 6-Phospho-D-gluconate + NAD+ <=> D-Ribulose 5-phosphate + CO2 + NADH + H+ (R10221, EC 1.1.1.343). Catalysed by 6-phosphogluconate dehydrogenase: D0907_08765.
(4) D-Ribulose 5-phosphate <=> D-Xylulose 5-phosphate (R01529, EC 5.1.3.1). Catalysed by ribulose-phosphate 3-epimerase: D0907_14470.
(5) From the product of step 3: D-Ribulose 5-phosphate <=> D-Ribose 5-phosphate. D-Ribose 5-phosphate <=> D-Ribulose 5-phosphate (R01056, EC 5.3.1.6). Catalysed by ribose 5-phosphate isomerase A: rpiA (D0907_12535).
(6) D-Ribose 5-phosphate + D-Xylulose 5-phosphate <=> Sedoheptulose 7-phosphate + D-Glyceraldehyde 3-phosphate. Sedoheptulose 7-phosphate + D-Glyceraldehyde 3-phosphate <=> D-Ribose 5-phosphate + D-Xylulose 5-phosphate (R01641, EC 2.2.1.1). Catalysed by transketolase: tkt (D0907_03485), tkt (D0907_16285).
(7) Sedoheptulose 7-phosphate + D-Glyceraldehyde 3-phosphate <=> D-Erythrose 4-phosphate + D-Fructose 6-phosphate (R08575, EC 2.2.1.2). Catalysed by transaldolase: tal (D0907_12565), tal (D0907_16280).
(8) D-Erythrose 4-phosphate + D-Xylulose 5-phosphate <=> D-Fructose 6-phosphate + D-Glyceraldehyde 3-phosphate. D-Fructose 6-phosphate + D-Glyceraldehyde 3-phosphate <=> D-Erythrose 4-phosphate + D-Xylulose 5-phosphate (R01067, EC 2.2.1.1). Catalysed by transketolase: tkt.
(9) D-Fructose 6-phosphate <=> alpha-D-Glucose 6-phosphate. alpha-D-Glucose 6-phosphate <=> D-Fructose 6-phosphate (R13199, EC 5.3.1.9). Catalysed by glucose-6-phosphate isomerase: D0907_05940.
(10) alpha-D-Glucose 6-phosphate <=> beta-D-Glucose 6-phosphate (R02739, EC 5.3.1.9). Catalysed by glucose-6-phosphate isomerase: D0907_05940.

[Reaction sequence 2]
(1) alpha-D-Glucose => alpha-D-Glucose 6-phosphate. ATP + alpha-D-Glucose <=> ADP + alpha-D-Glucose 6-phosphate (R01786, EC 2.7.1.2). Catalysed by glucokinase: glk (D0907_07280).
(2) alpha-D-Glucose 6-phosphate <=> D-Fructose 6-phosphate. Reaction R13199 (D0907_05940), as in step 9 of reaction sequence 1.
(3) D-Fructose 6-phosphate => D-Fructose 1,6-bisphosphate. ATP + D-Fructose 6-phosphate <=> ADP + D-Fructose 1,6-bisphosphate (R00756, EC 2.7.1.11). Catalysed by ATP-dependent phosphofructokinase / diphosphate-dependent phosphofructokinase: D0907_17815.
(4) D-Fructose 1,6-bisphosphate <=> Glycerone phosphate + D-Glyceraldehyde 3-phosphate (R01068, EC 4.1.2.13). Catalysed by fructose-bisphosphate aldolase, class II: D0907_03660.
(5) Glycerone phosphate <=> D-Glyceraldehyde 3-phosphate. D-Glyceraldehyde 3-phosphate <=> Glycerone phosphate (R01015, EC 5.3.1.1). Catalysed by triosephosphate isomerase (TIM): D0907_10745.
(6) D-Glyceraldehyde 3-phosphate <=> 3-Phospho-D-glyceroyl phosphate. D-Glyceraldehyde 3-phosphate + Orthophosphate + NAD+ <=> 3-Phospho-D-glyceroyl phosphate + NADH + H+ (R01061, EC 1.2.1.12). Catalysed by glyceraldehyde 3-phosphate dehydrogenase (phosphorylating): D0907_06800, gap (D0907_07300).
(7) 3-Phospho-D-glyceroyl phosphate <=> 3-Phospho-D-glycerate. ATP + 3-Phospho-D-glycerate <=> ADP + 3-Phospho-D-glyceroyl phosphate (R01512, EC 2.7.2.3). Catalysed by phosphoglycerate kinase: pgk (D0907_03655).
(8) 3-Phospho-D-glycerate <=> 2-Phospho-D-glycerate. 2-Phospho-D-glycerate <=> 3-Phospho-D-glycerate (R01518, EC 5.4.2.12). Catalysed by 2,3-bisphosphoglycerate-independent phosphoglycerate mutase: D0907_13820.
(9) 2-Phospho-D-glycerate <=> Phosphoenolpyruvate. 2-Phospho-D-glycerate <=> Phosphoenolpyruvate + H2O (R00658, EC 4.2.1.11). Catalysed by enolase 1/2/3: D0907_12050.
(10) Phosphoenolpyruvate => Pyruvate. ATP + Pyruvate <=> ADP + Phosphoenolpyruvate (R00200, EC 2.7.1.40). Catalysed by pyruvate kinase: pyk (D0907_08770).

[Reaction sequence 3]
(1) Acetyl-CoA + Oxaloacetate <=> Citrate. Citrate + CoA <=> Acetyl-CoA + H2O + Oxaloacetate (R00351, EC 2.3.3.1, 2.3.3.5). Catalysed by citrate synthase: D0907_07660; 2-methylcitrate synthase: D0907_09145.
(2) Citrate => Isocitrate. Citrate <=> cis-Aconitate + H2O (R01325, EC 4.2.1.3). Catalysed by aconitate hydratase: acnA (D0907_01230); aconitate hydratase 2 / 2-methylisocitrate dehydratase: acnB (D0907_01385). Then: Isocitrate <=> cis-Aconitate + H2O (R01900, EC 4.2.1.3). Catalysed by aconitate hydratase: acnA; aconitate hydratase 2 / 2-methylisocitrate dehydratase: acnB. Alternatively: Citrate <=> Isocitrate (R01324, EC 4.2.1.3). Catalysed by aconitate hydratase: acnA; aconitate hydratase 2 / 2-methylisocitrate dehydratase: acnB.
(3) Isocitrate => 2-Oxoglutarate. Isocitrate + NADP+ <=> Oxalosuccinate + NADPH + H+ (R01899, EC 1.1.1.42). Catalysed by isocitrate dehydrogenase: D0907_07000, D0907_08965. Then: Oxalosuccinate <=> 2-Oxoglutarate + CO2 (R00268, EC 1.1.1.42). Catalysed by isocitrate dehydrogenase: D0907_07000, D0907_08965. Alternatively: Isocitrate + NADP+ <=> 2-Oxoglutarate + CO2 + NADPH + H+ (R00267, EC 1.1.1.42). Catalysed by isocitrate dehydrogenase: D0907_07000, D0907_08965. Alternatively: Isocitrate + NAD+ <=> 2-Oxoglutarate + CO2 + NADH + H+ (R00709, EC 1.1.1.41). Catalysed by isocitrate dehydrogenase (NAD+): D0907_16930.
(4) 2-Oxoglutarate + Enzyme N6-(lipoyl)lysine => [Dihydrolipoyllysine-residue succinyltransferase] S-succinyldihydrolipoyllysine. 2-Oxoglutarate + Thiamin diphosphate <=> 3-Carboxy-1-hydroxypropyl-ThPP + CO2 (R00621, EC 1.2.4.2). Catalysed by 2-oxoglutarate dehydrogenase E1 component: D0907_07685. Then: 3-Carboxy-1-hydroxypropyl-ThPP + Enzyme N6-(lipoyl)lysine <=> [Dihydrolipoyllysine-residue succinyltransferase] S-succinyldihydrolipoyllysine + Thiamin diphosphate (R03316, EC 1.2.4.2). Catalysed by 2-oxoglutarate dehydrogenase E1 component: D0907_07685. Alternatively: 2-Oxoglutarate + Enzyme N6-(lipoyl)lysine <=> [Dihydrolipoyllysine-residue succinyltransferase] S-succinyldihydrolipoyllysine + CO2 (R01700, EC 1.2.4.2). Catalysed by 2-oxoglutarate dehydrogenase E1 component: D0907_07685.
(5) [Dihydrolipoyllysine-residue succinyltransferase] S-succinyldihydrolipoyllysine => Succinyl-CoA + Enzyme N6-(dihydrolipoyl)lysine. Succinyl-CoA + Enzyme N6-(dihydrolipoyl)lysine <=> CoA + [Dihydrolipoyllysine-residue succinyltransferase] S-succinyldihydrolipoyllysine (R02570, EC 2.3.1.61). Catalysed by 2-oxoglutarate dehydrogenase E2 component (dihydrolipoamide succinyltransferase): D0907_07690.
(6) Enzyme N6-(dihydrolipoyl)lysine => Enzyme N6-(lipoyl)lysine. Enzyme N6-(dihydrolipoyl)lysine + NAD+ <=> Enzyme N6-(lipoyl)lysine + NADH + H+ (R07618, EC 1.8.1.4). Catalysed by dihydrolipoyl dehydrogenase: lpdA (D0907_13690).
(7) Succinyl-CoA <=> Succinate. ATP + Succinate + CoA <=> ADP + Orthophosphate + Succinyl-CoA (R00405, EC 6.2.1.5). Catalysed by succinyl-CoA synthetase alpha subunit: D0907_07700; succinyl-CoA synthetase beta subunit: D0907_07695.
(8) Succinate <=> Fumarate. Quinone + Succinate <=> Hydroquinone + Fumarate (R02164, EC 1.3.5.1). Catalysed by succinate dehydrogenase flavoprotein subunit: D0907_07675; succinate dehydrogenase iron-sulfur subunit: D0907_07680; succinate dehydrogenase cytochrome b subunit: sdhC (D0907_07665); succinate dehydrogenase membrane anchor subunit: sdhD (D0907_07670).
(9) Fumarate <=> (S)-Malate. (S)-Malate <=> Fumarate + H2O (R01082, EC 4.2.1.2). Catalysed by fumarate hydratase, class I: D0907_10215; fumarate hydratase, class II: D0907_00475.
(10) (S)-Malate <=> Oxaloacetate. (S)-Malate + NAD+ <=> Oxaloacetate + NADH + H+ (R00342, EC 1.1.1.37). Catalysed by malate dehydrogenase: D0907_13655.

[Reaction sequence 4]
(1) Oxaloacetate + Propanoyl-CoA <=> 2-Methylcitrate. 2-Methylcitrate + CoA <=> Propanoyl-CoA + Oxaloacetate + H2O (R00931, EC 2.3.3.5). Catalysed by 2-methylcitrate synthase: D0907_09145.
(2) 2-Methylcitrate => 2-Methyl-trans-aconitate. 2-Methylcitrate <=> 2-Methyl-trans-aconitate + H2O (R11263, EC 4.2.1.117). Catalysed by 2-methylcitrate dehydratase (2-methyl-trans-aconitate forming): acnD (D0907_09140).
(3) 2-Methyl-trans-aconitate <=> (Z)-But-2-ene-1,2,3-tricarboxylate (R11264, EC 5.3.3.-). Catalysed by 2-methylaconitate isomerase: prpF (D0907_09135).
(4) (Z)-But-2-ene-1,2,3-tricarboxylate <=> (2S,3R)-3-Hydroxybutane-1,2,3-tricarboxylate. (2S,3R)-3-Hydroxybutane-1,2,3-tricarboxylate <=> (Z)-But-2-ene-1,2,3-tricarboxylate + H2O (R04425, EC 4.2.1.99). Catalysed by aconitate hydratase 2 / 2-methylisocitrate dehydratase: acnB; aconitate hydratase A / 2-methylisocitrate dehydratase: acnA.
(5) (2S,3R)-3-Hydroxybutane-1,2,3-tricarboxylate <=> Succinate. (2S,3R)-3-Hydroxybutane-1,2,3-tricarboxylate <=> Pyruvate + Succinate (R00409, EC 4.1.3.30). Catalysed by isocitrate/methylisocitrate lyase: D0907_18450; methylisocitrate lyase: D0907_09150.
(6) Succinate <=> Fumarate. Reaction R02164 (D0907_07675, D0907_07680, sdhC, sdhD), as in step 8 of reaction sequence 3.
(7) Fumarate <=> (S)-Malate. Reaction R01082 (D0907_10215, D0907_00475), as in step 9 of reaction sequence 3.
(8) (S)-Malate <=> Oxaloacetate. Reaction R00342 (D0907_13655), as in step 10 of reaction sequence 3.

[Reaction sequence 5]
(1) Acetyl-CoA + Oxaloacetate <=> Citrate. Reaction R00351 (D0907_07660, D0907_09145), as in step 1 of reaction sequence 3.
(2) Citrate => cis-Aconitate. Reaction R01325 (acnA, acnB), as in step 2 of reaction sequence 3.
(3) cis-Aconitate => Isocitrate. Reaction R01900 (acnA, acnB), as in step 2 of reaction sequence 3.
(4) Isocitrate => Glyoxylate. Isocitrate <=> Succinate + Glyoxylate (R00479, EC 4.1.3.1). Catalysed by isocitrate/methylisocitrate lyase: D0907_18450.
(5) Acetyl-CoA + Glyoxylate <=> (S)-Malate. (S)-Malate + CoA <=> Acetyl-CoA + H2O + Glyoxylate (R00472, EC 2.3.3.9). Catalysed by malate synthase: D0907_18445.
(6) (S)-Malate <=> Oxaloacetate. Reaction R00342 (D0907_13655), as in step 10 of reaction sequence 3.

[Reaction sequence 6]
(1) beta-D-Glucose 6-phosphate => D-Glucono-1,5-lactone 6-phosphate. Reaction R02736 (zwf), as in step 1 of reaction sequence 1.
(2) D-Glucono-1,5-lactone 6-phosphate => 6-Phospho-D-gluconate. Reaction R02035 (pgl), as in step 2 of reaction sequence 1.
(3) 6-Phospho-D-gluconate => 2-Dehydro-3-deoxy-6-phospho-D-gluconate. 6-Phospho-D-gluconate <=> 2-Dehydro-3-deoxy-6-phospho-D-gluconate + H2O (R02036, EC 4.2.1.12). Catalysed by phosphogluconate dehydratase: D0907_07290.
(4) 2-Dehydro-3-deoxy-6-phospho-D-gluconate <=> D-Glyceraldehyde 3-phosphate + Pyruvate (R05605, EC 4.1.2.14). Catalysed by 2-dehydro-3-deoxyphosphogluconate aldolase / (4S)-4-hydroxy-2-oxoglutarate aldolase: D0907_07295, eda (D0907_19720).

[Reaction sequence 7]
(1) Glycine + Lipoylprotein <=> [Protein]-S8-aminomethyldihydrolipoyllysine + CO2 (R03425, EC 1.4.4.2). Catalysed by glycine cleavage system P protein (glycine dehydrogenase): D0907_12020.
(2) [Protein]-S8-aminomethyldihydrolipoyllysine + Tetrahydrofolate <=> Dihydrolipoylprotein + 5,10-Methylenetetrahydrofolate + Ammonia (R04125, EC 2.1.2.10). Catalysed by glycine cleavage system T protein (aminomethyltransferase): gcvT (D0907_12030).
(3) Dihydrolipoylprotein => Lipoylprotein. Dihydrolipoylprotein + NAD+ <=> Lipoylprotein + NADH + H+ (R03815, EC 1.8.1.4). Catalysed by dihydrolipoyl dehydrogenase: lpdA.
(4) From the substrate of step 2: Glycine + Tetrahydrofolate => Ammonia + 5,10-Methylenetetrahydrofolate. Glycine + Tetrahydrofolate + NAD+ <=> 5,10-Methylenetetrahydrofolate + Ammonia + CO2 + NADH + H+ (R01221, EC 1.4.1.27). Catalysed by glycine cleavage system P protein (glycine dehydrogenase): D0907_12020; dihydrolipoyl dehydrogenase: lpdA; glycine cleavage system T protein (aminomethyltransferase): gcvT; glycine cleavage system H protein: gcvH (D0907_12025).

[Reaction sequence 8]
(1) 3-Phospho-D-glycerate => 3-Phosphonooxypyruvate. 3-Phospho-D-glycerate + NAD+ <=> 3-Phosphonooxypyruvate + NADH + H+ (R01513, EC 1.1.1.95). Catalysed by D-3-phosphoglycerate dehydrogenase / 2-oxoglutarate reductase: D0907_12540.
(2) 3-Phosphonooxypyruvate => O-Phospho-L-serine. O-Phospho-L-serine + 2-Oxoglutarate <=> 3-Phosphonooxypyruvate + L-Glutamate (R04173, EC 2.6.1.52). Catalysed by phosphoserine aminotransferase: D0907_07760.
(3) O-Phospho-L-serine => L-Serine. O-Phospho-L-serine + H2O <=> L-Serine + Orthophosphate (R00582, EC 3.1.3.3). Catalysed by phosphoserine phosphatase: serB (D0907_04010).

[Reaction sequence 9]
(1) L-Serine => O-Acetyl-L-serine. L-Serine + Acetyl-CoA <=> O-Acetyl-L-serine + CoA (R00586, EC 2.3.1.30). Catalysed by serine O-acetyltransferase: cysE (D0907_03940), D0907_14765.
(2) O-Acetyl-L-serine + Hydrogen sulfide => L-Cysteine. O-Acetyl-L-serine + Hydrogen sulfide <=> L-Cysteine + Acetate (R00897, EC 2.5.1.47). Catalysed by cysteine synthase: cysK (D0907_06670).

[Reaction sequence 10]
(1) Acetyl-CoA <=> Acetyl phosphate. Acetyl-CoA + Orthophosphate <=> CoA + Acetyl phosphate (R00230, EC 2.3.1.8). Catalysed by phosphate acetyltransferase: D0907_07145.
(2) Acetyl phosphate <=> Acetate. ATP + Acetate <=> ADP + Acetyl phosphate (R00315, EC 2.7.2.1). Catalysed by acetate kinase: D0907_07150.

[Reaction sequence 11 (genes listed for only part of it)]
(1) CO2 + D-Ribulose 1,5-bisphosphate => 3-Phospho-D-glycerate. Reaction R00024. No gene is listed for this step.
(2) 3-Phospho-D-glycerate <=> 3-Phospho-D-glyceroyl phosphate. Reaction R01512 (pgk), as in step 7 of reaction sequence 2.
(3) 3-Phospho-D-glyceroyl phosphate <=> D-Glyceraldehyde 3-phosphate. Reaction R01061 (D0907_06800, gap), as in step 6 of reaction sequence 2.
(4) D-Glyceraldehyde 3-phosphate <=> Glycerone phosphate. Reaction R01015 (D0907_10745), as in step 5 of reaction sequence 2.
(5) D-Glyceraldehyde 3-phosphate + Glycerone phosphate <=> D-Fructose 1,6-bisphosphate. Reaction R01068 (D0907_03660), as in step 4 of reaction sequence 2.
(6) D-Fructose 1,6-bisphosphate => D-Fructose 6-phosphate. D-Fructose 1,6-bisphosphate + H2O <=> D-Fructose 6-phosphate + Orthophosphate (R00762, EC 3.1.3.11). Catalysed by fructose-1,6-bisphosphatase I: D0907_02920.
(7) D-Fructose 6-phosphate + D-Glyceraldehyde 3-phosphate <=> D-Erythrose 4-phosphate + D-Xylulose 5-phosphate. Reaction R01067 (tkt), as in step 8 of reaction sequence 1.
(8) D-Erythrose 4-phosphate + Glycerone phosphate => Sedoheptulose 1,7-bisphosphate. Sedoheptulose 1,7-bisphosphate <=> Glycerone phosphate + D-Erythrose 4-phosphate (R01829, EC 4.1.2.13). Catalysed by fructose-bisphosphate aldolase, class II: D0907_03660.
(9) From the product of step 7: D-Erythrose 4-phosphate + D-Fructose 6-phosphate <=> Sedoheptulose 7-phosphate + D-Glyceraldehyde 3-phosphate. Reaction R08575 (tal), as in step 7 of reaction sequence 1.
(10) From the product of step 8: Sedoheptulose 1,7-bisphosphate => Sedoheptulose 7-phosphate. Reaction R01845. No gene is listed for this step.
(11) Sedoheptulose 7-phosphate + D-Glyceraldehyde 3-phosphate <=> D-Ribose 5-phosphate + D-Xylulose 5-phosphate. Reaction R01641 (tkt), as in step 6 of reaction sequence 1.
(12) D-Ribose 5-phosphate <=> D-Ribulose 5-phosphate. Reaction R01056 (rpiA), as in step 5 of reaction sequence 1.
(13) From the product of step 11: D-Xylulose 5-phosphate <=> D-Ribulose 5-phosphate. Reaction R01529 (D0907_14470), as in step 4 of reaction sequence 1.
(14) D-Ribulose 5-phosphate => D-Ribulose 1,5-bisphosphate. ATP + D-Ribulose 5-phosphate <=> ADP + D-Ribulose 1,5-bisphosphate (R01523, EC 2.7.1.19). Catalysed by phosphoribulokinase: D0907_02735.

[Reaction sequence 12 (genes listed for only part of it)]
(1) Glycine => L-Serine. 5,10-Methylenetetrahydrofolate + Glycine + H2O <=> Tetrahydrofolate + L-Serine (R00945, EC 2.1.2.1). Catalysed by glycine hydroxymethyltransferase: D0907_12750.
(2) L-Serine => Hydroxypyruvate. Reaction R00588. No gene is listed for this step.
(3) Hydroxypyruvate => D-Glycerate. D-Glycerate + NAD+ <=> Hydroxypyruvate + NADH + H+ (R01388, EC 1.1.1.29). Catalysed by glycerate dehydrogenase: D0907_13270.
(4) D-Glycerate => 2-Phospho-D-glycerate. Reaction R08572. No gene is listed for this step.
(5) 2-Phospho-D-glycerate <=> Phosphoenolpyruvate. Reaction R00658 (D0907_12050), as in step 9 of reaction sequence 2.
(6) Phosphoenolpyruvate => Oxaloacetate. Orthophosphate + Oxaloacetate <=> H2O + Phosphoenolpyruvate + CO2 (R00345, EC 4.1.1.31). Catalysed by phosphoenolpyruvate carboxylase: D0907_17765.
(7) Oxaloacetate <=> (S)-Malate. Reaction R00342 (D0907_13655), as in step 10 of reaction sequence 3.
(8) (S)-Malate => L-Malyl-CoA. Reaction R01256. No gene is listed for this step.
(9) L-Malyl-CoA <=> Glyoxylate. Reaction R00473. No gene is listed for this step.
(10) Glyoxylate => Glycine. Reaction R00588. No gene is listed for this step.

[Further reactions]
- Acetyl-CoA => Malonyl-CoA. ATP + Acetyl-CoA + HCO3- <=> ADP + Orthophosphate + Malonyl-CoA (R00742, EC 6.4.1.2). Catalysed by acetyl-CoA carboxylase, biotin carboxylase subunit: accC (D0907_15305); acetyl-CoA carboxylase carboxyl transferase subunit alpha: accA (D0907_05690); acetyl-CoA carboxylase carboxyl transferase subunit beta: D0907_05345, D0907_20430; acetyl-CoA carboxylase biotin carboxyl carrier protein: D0907_15310.
- 3-Hydroxypropionyl-CoA => Propenoyl-CoA. 3-Hydroxypropionyl-CoA <=> Propenoyl-CoA + H2O (R03045, EC 4.2.1.17). Catalysed by 3-hydroxyacyl-CoA dehydrogenase / enoyl-CoA hydratase / 3-hydroxybutyryl-CoA epimerase: fadJ (D0907_05060); 3-hydroxyacyl-CoA dehydrogenase / enoyl-CoA hydratase / 3-hydroxybutyryl-CoA epimerase / enoyl-CoA isomerase: fadB (D0907_00265).
- Crotonoyl-CoA <=> (S)-3-Hydroxybutanoyl-CoA. (S)-3-Hydroxybutanoyl-CoA <=> Crotonoyl-CoA + H2O (R03026, EC 4.2.1.17). Catalysed by 3-hydroxyacyl-CoA dehydrogenase / enoyl-CoA hydratase / 3-hydroxybutyryl-CoA epimerase: fadJ; 3-hydroxyacyl-CoA dehydrogenase / enoyl-CoA hydratase / 3-hydroxybutyryl-CoA epimerase / enoyl-CoA isomerase: fadB.
- (S)-3-Hydroxybutanoyl-CoA <=> Acetoacetyl-CoA. (S)-3-Hydroxybutanoyl-CoA + NAD+ <=> Acetoacetyl-CoA + NADH + H+ (R01975, EC 1.1.1.35). Catalysed by 3-hydroxyacyl-CoA dehydrogenase / enoyl-CoA hydratase / 3-hydroxybutyryl-CoA epimerase: fadJ; 3-hydroxyacyl-CoA dehydrogenase / enoyl-CoA hydratase / 3-hydroxybutyryl-CoA epimerase / enoyl-CoA isomerase: fadB.
- Acetoacetyl-CoA <=> Acetyl-CoA. 2 Acetyl-CoA <=> CoA + Acetoacetyl-CoA (R00238, EC 2.3.1.9). Catalysed by acetyl-CoA C-acetyltransferase: D0907_08000.
- Pyruvate => Phosphoenolpyruvate. ATP + Pyruvate + H2O <=> AMP + Phosphoenolpyruvate + Orthophosphate (R00199, EC 2.7.9.2). Catalysed by pyruvate, water dikinase: D0907_18125.
- Hydrogen peroxide => Oxygen. 2 Hydrogen peroxide <=> Oxygen + 2 H2O (R00009, EC 1.11.1.6). Catalysed by catalase: D0907_09335.
- D-Glycerate => 3-Phospho-D-glycerate. ATP + D-Glycerate <=> ADP + 3-Phospho-D-glycerate (R01514, EC 2.7.1.31). Catalysed by D-glycerate 3-kinase: D0907_16440.
- (S)-Malate <=> Pyruvate. (S)-Malate + NAD+ <=> Pyruvate + CO2 + NADH + H+ (R00214, EC 1.1.1.38). Catalysed by malate dehydrogenase (oxaloacetate-decarboxylating): D0907_08455.
- Acetate => Acetyl-CoA. ATP + Acetate + CoA <=> AMP + Diphosphate + Acetyl-CoA (R00235, EC 6.2.1.1). Catalysed by acetyl-CoA synthetase: acs (D0907_03600).
- 10-Formyltetrahydrofolate => 5,10-Methenyltetrahydrofolate. 5,10-Methenyltetrahydrofolate + H2O <=> 10-Formyltetrahydrofolate + H+ (R01655, EC 3.5.4.9). Catalysed by methylenetetrahydrofolate dehydrogenase (NADP+) / methenyltetrahydrofolate cyclohydrolase: folD (D0907_05405).
- 5,10-Methenyltetrahydrofolate => 5,10-Methylenetetrahydrofolate. 5,10-Methylenetetrahydrofolate + NADP+ <=> 5,10-Methenyltetrahydrofolate + NADPH (R01220, EC 1.5.1.5). Catalysed by methylenetetrahydrofolate dehydrogenase (NADP+) / methenyltetrahydrofolate cyclohydrolase: folD.
- 3-Oxopropanoate => Acetyl-CoA. 3-Oxopropanoate + CoA + NAD+ <=> Acetyl-CoA + CO2 + NADH + H+ (R00705, EC 1.2.1.18, 1.2.1.27). Catalysed by malonate-semialdehyde dehydrogenase (acetylating) / methylmalonate-semialdehyde dehydrogenase: mmsA (D0907_08005).
- 3-Oxopropanoate => Acetyl-CoA. 3-Oxopropanoate + CoA + NADP+ <=> Acetyl-CoA + CO2 + NADPH + H+ (R00706, EC 1.2.1.18). Catalysed by malonate-semialdehyde dehydrogenase (acetylating) / methylmalonate-semialdehyde dehydrogenase: mmsA.
- 2-Dehydro-3-deoxy-D-gluconate => 2-Dehydro-3-deoxy-6-phospho-D-gluconate. ATP + 2-Dehydro-3-deoxy-D-gluconate <=> ADP + 2-Dehydro-3-deoxy-6-phospho-D-gluconate (R01541, EC 2.7.1.45). Catalysed by 2-dehydro-3-deoxygluconokinase: D0907_19650.
- Oxaloacetate => Phosphoenolpyruvate. ATP + Oxaloacetate <=> ADP + Phosphoenolpyruvate + CO2 (R00341, EC 4.1.1.49). Catalysed by phosphoenolpyruvate carboxykinase (ATP): D0907_01695.
- (S)-Malate <=> Pyruvate + CO2. (S)-Malate + NADP+ <=> Pyruvate + CO2 + NADPH + H+ (R00216, EC 1.1.1.40). Catalysed by malate dehydrogenase (oxaloacetate-decarboxylating)(NADP+): D0907_14550.
- D-Ribose 5-phosphate <=> 5-Phospho-alpha-D-ribose 1-diphosphate. ATP + D-Ribose 5-phosphate <=> AMP + 5-Phospho-alpha-D-ribose 1-diphosphate (R01049, EC 2.7.6.1). Catalysed by ribose-phosphate pyrophosphokinase: D0907_10435.
- Pyruvate => Acetyl-CoA. Pyruvate + CoA + NAD+ <=> Acetyl-CoA + CO2 + NADH + H+ (R00209, EC 1.2.1.104). Catalysed by pyruvate dehydrogenase E1 component: aceE (D0907_13700); dihydrolipoyl dehydrogenase: lpdA; pyruvate dehydrogenase E2 component (dihydrolipoyllysine-residue acetyltransferase): D0907_13695.
- Crotonoyl-CoA => Butanoyl-CoA. Butanoyl-CoA + NAD+ <=> Crotonoyl-CoA + NADH + H+ (R01171, EC 1.3.1.44). Catalysed by enoyl-[acyl-carrier protein] reductase / trans-2-enoyl-CoA reductase (NAD+): D0907_12405.
- 2-Oxoglutarate => Succinyl-CoA. 2-Oxoglutarate + CoA + NAD+ <=> Succinyl-CoA + CO2 + NADH + H+ (R08549, EC 1.2.1.105). Catalysed by 2-oxoglutarate dehydrogenase E1 component: D0907_07685; dihydrolipoyl dehydrogenase: lpdA; 2-oxoglutarate dehydrogenase E2 component (dihydrolipoamide succinyltransferase): D0907_07690.
- alpha-D-Glucose 6-phosphate <=> beta-D-Fructose 6-phosphate (R02740, EC 5.3.1.9). Catalysed by glucose-6-phosphate isomerase: D0907_05940.
- L-Serine => Ammonia + Pyruvate. L-Serine <=> Pyruvate + Ammonia (R00220, EC 4.3.1.17, 4.3.1.19). Catalysed by L-serine dehydratase: D0907_10230; threonine dehydratase: ilvA (D0907_02050).
- Formaldehyde => Formate. S-Formylglutathione + H2O <=> Formate + Glutathione (R00527, EC 3.1.2.12). Catalysed by S-formylglutathione hydrolase: fghA (D0907_07405).
- Formaldehyde => Formate. S-(Hydroxymethyl)glutathione + NAD+ <=> S-Formylglutathione + NADH + H+ (R06983, EC 1.1.1.284). Catalysed by S-(hydroxymethyl)glutathione dehydrogenase / alcohol dehydrogenase: D0907_07410.
- D-Glucono-1,5-lactone => D-Gluconic acid. D-Glucono-1,5-lactone + H2O <=> D-Gluconic acid (R01519, EC 3.1.1.17). Catalysed by gluconolactonase: D0907_18930.

This pathway is Carbon metabolism - Pseudoalteromonas lipolytica.
KEGG pathway pdj01200
Class: Pathway map

[Modules complete in this genome]
- Serine biosynthesis, glycerate-3P => serine (M00020)
- Cysteine biosynthesis, serine => cysteine (M00021)
- Citrate cycle, first carbon oxidation, oxaloacetate => 2-oxoglutarate (M00010)
- Citrate cycle, second carbon oxidation, 2-oxoglutarate => oxaloacetate (M00011)
- Glyoxylate cycle (M00012)
- Glycolysis, core module involving three-carbon compounds (M00002)
- Pentose phosphate pathway (Pentose phosphate cycle) (M00004)
- PRPP biosynthesis, ribose-5P => PRPP (M00005)
- Pentose phosphate pathway, oxidative phase, glucose-6P => ribulose-5P (M00006)
- Glycolysis (Embden-Meyerhof pathway), glucose => pyruvate (M00001)
- Pentose phosphate pathway, non-oxidative phase, fructose-6P => ribose-5P (M00007)
- Entner-Doudoroff pathway, glucose-6P => glyceraldehyde-3P + pyruvate (M00008)
- Citrate cycle (TCA cycle, Krebs cycle) (M00009)
- Glycine cleavage system (M00621)
- Phosphate acetyltransferase-acetate kinase pathway, acetyl-CoA => acetate (M00579)
- CAM (Crassulacean acid metabolism), dark (M00168)
- Pyruvate oxidation, pyruvate => acetyl-CoA (M00307)
- Methylcitrate cycle (M00982)
